iIS312_Amastigote (SBRG/bigg_models_data): *Methionine Metabolism
Organism: an organism or community that the file does not name
4 reactions and 6 genes.

- 1 2 dihydroxy 3 keto 5 methylthiopentene + O2 → 2 keto 4 methylthiobutyrate + Formate in the cytosol. 1,2-dihydroxy-3-keto-5-methylthiopentene dioxygenase (2-keto-4-methylthiobutyrate), encoded by TCDM_02425 or TCDM_08011.
- S Adenosyl L homocysteine + H2O ⇌ Adenosine + L Homocysteine in the cytosol. adenosylhomocysteinase, encoded by TCDM_07587.
- ATP C10H12N5O13P3 + H2O + L Methionine → S Adenosyl L methionine + Phosphate + Diphosphate in the cytosol. methionine adenosyltransferase (EC 2.5.1.6), encoded by TCDM_02068.
- S Adenosyl L methionine + H+ → S Adenosylmethioninamine + CO2 in the cytosol. Adenosylmethionine decarboxylase, encoded by TCDM_02113 or TCDM_02116.